A KEGG organism pathway
Organism: Curtobacterium sp. TXMA1 (Prokaryotes > Bacteria > Actinomycetota > Curtobacterium)
Derived from the reference map by orthology, which does not show that the pathway is active here.
Only part of this genome's gene assignments is listed here.

Reaction sequence 1:
1) Pyruvate => (S)-2-Acetolactate. (S)-2-Acetolactate + CO2 <=> 2 Pyruvate (R00226, EC 2.2.1.6). Catalysed by acetolactate synthase I/III small subunit: ilvN (LCG91_10005).
2) (S)-2-Acetolactate <=> 3-Hydroxy-3-methyl-2-oxobutanoic acid (R05071, EC 1.1.1.86). Catalysed by ketol-acid reductoisomerase: ilvC (LCG91_10000).
3) 3-Hydroxy-3-methyl-2-oxobutanoic acid => (R)-2,3-Dihydroxy-3-methylbutanoate. (R)-2,3-Dihydroxy-3-methylbutanoate + NADP+ <=> 3-Hydroxy-3-methyl-2-oxobutanoic acid + NADPH + H+ (R04440, EC 1.1.1.86). Catalysed by ketol-acid reductoisomerase: ilvC.
- Alternative to steps 2-3: (S)-2-Acetolactate => (R)-2,3-Dihydroxy-3-methylbutanoate. (R)-2,3-Dihydroxy-3-methylbutanoate + NADP+ <=> (S)-2-Acetolactate + NADPH + H+ (R04439, EC 1.1.1.86). Catalysed by ketol-acid reductoisomerase: ilvC.
4) (R)-2,3-Dihydroxy-3-methylbutanoate => 3-Methyl-2-oxobutanoic acid. (R)-2,3-Dihydroxy-3-methylbutanoate <=> 3-Methyl-2-oxobutanoic acid + H2O (R04441, EC 4.2.1.9). Catalysed by dihydroxy-acid dehydratase: ilvD (LCG91_10015).
5) 3-Methyl-2-oxobutanoic acid <=> L-Valine. L-Valine + 2-Oxoglutarate <=> 3-Methyl-2-oxobutanoic acid + L-Glutamate (R01214, EC 2.6.1.42). Catalysed by branched-chain amino acid aminotransferase: LCG91_09970.
6) New starting compound: 2-Oxobutanoate => (S)-2-Aceto-2-hydroxybutanoate. Pyruvate + 2-Oxobutanoate <=> (S)-2-Aceto-2-hydroxybutanoate + CO2 (R08648, EC 2.2.1.6). Catalysed by acetolactate synthase I/III small subunit: ilvN.
7) (S)-2-Aceto-2-hydroxybutanoate <=> (R)-3-Hydroxy-3-methyl-2-oxopentanoate (R05069, EC 1.1.1.86). Catalysed by ketol-acid reductoisomerase: ilvC.
8) (R)-3-Hydroxy-3-methyl-2-oxopentanoate => (R)-2,3-Dihydroxy-3-methylpentanoate. (R)-2,3-Dihydroxy-3-methylpentanoate + NADP+ <=> (R)-3-Hydroxy-3-methyl-2-oxopentanoate + NADPH + H+ (R05068, EC 1.1.1.86). Catalysed by ketol-acid reductoisomerase: ilvC.
9) (R)-2,3-Dihydroxy-3-methylpentanoate => (S)-3-Methyl-2-oxopentanoic acid. (R)-2,3-Dihydroxy-3-methylpentanoate <=> (S)-3-Methyl-2-oxopentanoic acid + H2O (R05070, EC 4.2.1.9). Catalysed by dihydroxy-acid dehydratase: ilvD.
10) (S)-3-Methyl-2-oxopentanoic acid <=> L-Isoleucine. L-Isoleucine + 2-Oxoglutarate <=> (S)-3-Methyl-2-oxopentanoic acid + L-Glutamate (R02199, EC 2.6.1.42). Catalysed by branched-chain amino acid aminotransferase: LCG91_09970.

Reaction sequence 2 (genes listed for only part of it):
1) L-Aspartate => 4-Phospho-L-aspartate. Reaction R00480.
2) 4-Phospho-L-aspartate => L-Aspartate 4-semialdehyde. L-Aspartate 4-semialdehyde + Orthophosphate + NADP+ <=> 4-Phospho-L-aspartate + NADPH + H+ (R02291, EC 1.2.1.11). Catalysed by aspartate-semialdehyde dehydrogenase: LCG91_10785.
3) L-Aspartate 4-semialdehyde => (2S,4S)-4-Hydroxy-2,3,4,5-tetrahydrodipicolinate. L-Aspartate 4-semialdehyde + Pyruvate <=> (2S,4S)-4-Hydroxy-2,3,4,5-tetrahydrodipicolinate + H2O (R10147, EC 4.3.3.7). Catalysed by 4-hydroxy-tetrahydrodipicolinate synthase: dapA (LCG91_05385).
4) (2S,4S)-4-Hydroxy-2,3,4,5-tetrahydrodipicolinate => 2,3,4,5-Tetrahydrodipicolinate. 2,3,4,5-Tetrahydrodipicolinate + NAD+ + H2O <=> (2S,4S)-4-Hydroxy-2,3,4,5-tetrahydrodipicolinate + NADH + H+ (R04198, EC 1.17.1.8). Catalysed by 4-hydroxy-tetrahydrodipicolinate reductase: dapB (LCG91_05360). Alternatively: 2,3,4,5-Tetrahydrodipicolinate + NADP+ + H2O <=> (2S,4S)-4-Hydroxy-2,3,4,5-tetrahydrodipicolinate + NADPH + H+ (R04199, EC 1.17.1.8). Catalysed by 4-hydroxy-tetrahydrodipicolinate reductase: dapB.
5) 2,3,4,5-Tetrahydrodipicolinate => N-Succinyl-2-L-amino-6-oxoheptanedioate. Succinyl-CoA + 2,3,4,5-Tetrahydrodipicolinate + H2O <=> CoA + N-Succinyl-2-L-amino-6-oxoheptanedioate (R04365, EC 2.3.1.117). Catalysed by 2,3,4,5-tetrahydropyridine-2,6-dicarboxylate N-succinyltransferase: dapD (LCG91_04210).
6) N-Succinyl-2-L-amino-6-oxoheptanedioate => N-Succinyl-LL-2,6-diaminoheptanedioate. Reaction R04475.
7) N-Succinyl-LL-2,6-diaminoheptanedioate => LL-2,6-Diaminoheptanedioate. N-Succinyl-LL-2,6-diaminoheptanedioate + H2O <=> Succinate + LL-2,6-Diaminoheptanedioate (R02734, EC 3.5.1.18). Catalysed by succinyl-diaminopimelate desuccinylase: dapE (LCG91_04215).
8) LL-2,6-Diaminoheptanedioate <=> meso-2,6-Diaminoheptanedioate (R02735, EC 5.1.1.7). Catalysed by diaminopimelate epimerase: dapF (LCG91_05455).
9) meso-2,6-Diaminoheptanedioate => L-Lysine. meso-2,6-Diaminoheptanedioate <=> L-Lysine + CO2 (R00451, EC 4.1.1.20). Catalysed by diaminopimelate decarboxylase: lysA (LCG91_09000).

Reaction sequence 3 (genes listed for only part of it):
1) 5-Phospho-alpha-D-ribose 1-diphosphate => 1-(5-Phospho-D-ribosyl)-ATP. 1-(5-Phospho-D-ribosyl)-ATP + Diphosphate <=> ATP + 5-Phospho-alpha-D-ribose 1-diphosphate (R01071, EC 2.4.2.17). Catalysed by ATP phosphoribosyltransferase: hisG (LCG91_08590).
2) 1-(5-Phospho-D-ribosyl)-ATP => Phosphoribosyl-AMP. 1-(5-Phospho-D-ribosyl)-ATP + H2O <=> Phosphoribosyl-AMP + Diphosphate (R04035, EC 3.6.1.31). Catalysed by phosphoribosyl-ATP pyrophosphohydrolase: LCG91_08595.
3) Phosphoribosyl-AMP => 5-(5-Phospho-D-ribosylaminoformimino)-1-(5-phosphoribosyl)-imidazole-4-carboxamide. Phosphoribosyl-AMP + H2O <=> 5-(5-Phospho-D-ribosylaminoformimino)-1-(5-phosphoribosyl)-imidazole-4-carboxamide (R04037, EC 3.5.4.19). Catalysed by phosphoribosyl-AMP cyclohydrolase: hisI (LCG91_08580).
4) 5-(5-Phospho-D-ribosylaminoformimino)-1-(5-phosphoribosyl)-imidazole-4-carboxamide => N-(5'-Phospho-D-1'-ribulosylformimino)-5-amino-1-(5''-phospho-D-ribosyl)-4-imidazolecarboxamide. Reaction R04640.
5) N-(5'-Phospho-D-1'-ribulosylformimino)-5-amino-1-(5''-phospho-D-ribosyl)-4-imidazolecarboxamide => D-erythro-1-(Imidazol-4-yl)glycerol 3-phosphate. N-(5'-Phospho-D-1'-ribulosylformimino)-5-amino-1-(5''-phospho-D-ribosyl)-4-imidazolecarboxamide + L-Glutamine <=> D-erythro-1-(Imidazol-4-yl)glycerol 3-phosphate + 1-(5'-Phosphoribosyl)-5-amino-4-imidazolecarboxamide + L-Glutamate (R04558, EC 4.3.2.10). Catalysed by imidazole glycerol-phosphate synthase subunit HisF: hisF (LCG91_08585); imidazole glycerol-phosphate synthase subunit HisH: hisH (LCG91_05490).
6) D-erythro-1-(Imidazol-4-yl)glycerol 3-phosphate => 3-(Imidazol-4-yl)-2-oxopropyl phosphate. D-erythro-1-(Imidazol-4-yl)glycerol 3-phosphate <=> 3-(Imidazol-4-yl)-2-oxopropyl phosphate + H2O (R03457, EC 4.2.1.19). Catalysed by imidazoleglycerol-phosphate dehydratase: hisB (LCG91_05485).
7) 3-(Imidazol-4-yl)-2-oxopropyl phosphate => L-Histidinol phosphate. Reaction R03243.
8) L-Histidinol phosphate => L-Histidinol. Reaction R03013.
9) L-Histidinol => L-Histidinal. L-Histidinol + NAD+ <=> L-Histidinal + NADH + H+ (R03012, EC 1.1.1.23). Catalysed by histidinol dehydrogenase: hisD (LCG91_06425).
10) L-Histidinal => L-Histidine. L-Histidinal + H2O + NAD+ <=> L-Histidine + NADH + H+ (R01163, EC 1.1.1.23). Catalysed by histidinol dehydrogenase: hisD.

Reaction sequence 4 (genes listed for only part of it):
1) Phosphoenolpyruvate + D-Erythrose 4-phosphate => 2-Dehydro-3-deoxy-D-arabino-heptonate 7-phosphate. Reaction R01826.
2) 2-Dehydro-3-deoxy-D-arabino-heptonate 7-phosphate => 3-Dehydroquinate. 2-Dehydro-3-deoxy-D-arabino-heptonate 7-phosphate <=> 3-Dehydroquinate + Orthophosphate (R03083, EC 4.2.3.4). Catalysed by 3-dehydroquinate synthase: aroB (LCG91_08705).
3) 3-Dehydroquinate => 3-Dehydroshikimate. 3-Dehydroquinate <=> 3-Dehydroshikimate + H2O (R03084, EC 4.2.1.10). Catalysed by 3-dehydroquinate dehydratase II: aroQ (LCG91_11360).
4) 3-Dehydroshikimate => Shikimate. Reaction R02413.
5) Shikimate => Shikimate 3-phosphate. Reaction R02412.
6) Shikimate 3-phosphate => 5-O-(1-Carboxyvinyl)-3-phosphoshikimate. Phosphoenolpyruvate + Shikimate 3-phosphate <=> Orthophosphate + 5-O-(1-Carboxyvinyl)-3-phosphoshikimate (R03460, EC 2.5.1.19). Catalysed by 3-phosphoshikimate 1-carboxyvinyltransferase: aroA (LCG91_09455).
7) 5-O-(1-Carboxyvinyl)-3-phosphoshikimate => Chorismate. 5-O-(1-Carboxyvinyl)-3-phosphoshikimate <=> Chorismate + Orthophosphate (R01714, EC 4.2.3.5). Catalysed by chorismate synthase: aroC (LCG91_08715).

Reaction sequence 5 (genes listed for only part of it):
1) Glycerone phosphate <=> D-Glyceraldehyde 3-phosphate. D-Glyceraldehyde 3-phosphate <=> Glycerone phosphate (R01015, EC 5.3.1.1). Catalysed by triosephosphate isomerase (TIM): tpiA (LCG91_08415).
2) D-Glyceraldehyde 3-phosphate <=> 3-Phospho-D-glyceroyl phosphate. D-Glyceraldehyde 3-phosphate + Orthophosphate + NAD+ <=> 3-Phospho-D-glyceroyl phosphate + NADH + H+ (R01061, EC 1.2.1.12). Catalysed by glyceraldehyde 3-phosphate dehydrogenase (phosphorylating): LCG91_03280.
3) 3-Phospho-D-glyceroyl phosphate <=> 3-Phospho-D-glycerate. Reaction R01512.
4) 3-Phospho-D-glycerate <=> 2-Phospho-D-glycerate. Reaction R01518.
5) 2-Phospho-D-glycerate <=> Phosphoenolpyruvate. 2-Phospho-D-glycerate <=> Phosphoenolpyruvate + H2O (R00658, EC 4.2.1.11). Catalysed by enolase 1/2/3: eno (LCG91_03775).
6) Phosphoenolpyruvate => Pyruvate. ATP + Pyruvate <=> ADP + Phosphoenolpyruvate (R00200, EC 2.7.1.40). Catalysed by pyruvate kinase: pyk (LCG91_08530).

Reaction sequence 6 (genes listed for only part of it):
1) D-Fructose 6-phosphate + D-Glyceraldehyde 3-phosphate <=> D-Erythrose 4-phosphate + D-Xylulose 5-phosphate (R01067, EC 2.2.1.1). Catalysed by transketolase: tkt (LCG91_08380).
2) D-Erythrose 4-phosphate + D-Fructose 6-phosphate <=> Sedoheptulose 7-phosphate + D-Glyceraldehyde 3-phosphate. Sedoheptulose 7-phosphate + D-Glyceraldehyde 3-phosphate <=> D-Erythrose 4-phosphate + D-Fructose 6-phosphate (R08575, EC 2.2.1.2). Catalysed by transaldolase: tal (LCG91_08385).
3) Sedoheptulose 7-phosphate + D-Glyceraldehyde 3-phosphate <=> D-Ribose 5-phosphate + D-Xylulose 5-phosphate (R01641, EC 2.2.1.1). Catalysed by transketolase: tkt.
4) D-Xylulose 5-phosphate <=> D-Ribulose 5-phosphate. D-Ribulose 5-phosphate <=> D-Xylulose 5-phosphate (R01529, EC 5.1.3.1). Catalysed by ribulose-phosphate 3-epimerase: rpe (LCG91_08600).
5) D-Ribulose 5-phosphate <=> D-Ribose 5-phosphate. Reaction R01056.

Reaction sequence 7:
1) 3-Phospho-D-glycerate <=> 3-Phosphonooxypyruvate. 3-Phospho-D-glycerate + NAD+ <=> 3-Phosphonooxypyruvate + NADH + H+ (R01513, EC 1.1.1.95). Catalysed by D-3-phosphoglycerate dehydrogenase / 2-oxoglutarate reductase: serA (LCG91_09980).
2) 3-Phosphonooxypyruvate <=> O-Phospho-L-serine. O-Phospho-L-serine + 2-Oxoglutarate <=> 3-Phosphonooxypyruvate + L-Glutamate (R04173, EC 2.6.1.52). Catalysed by phosphoserine aminotransferase: serC (LCG91_14090).
3) O-Phospho-L-serine => L-Serine. O-Phospho-L-serine + H2O <=> L-Serine + Orthophosphate (R00582, EC 3.1.3.3). Catalysed by phosphoserine phosphatase: serB (LCG91_08310).

Reaction sequence 8 (genes listed for only part of it):
1) D-Ribulose 5-phosphate + Formaldehyde <=> D-arabino-Hex-3-ulose 6-phosphate. Reaction R05338.
2) D-arabino-Hex-3-ulose 6-phosphate <=> D-Fructose 6-phosphate (R05339, EC 5.3.1.27). Catalysed by 6-phospho-3-hexuloisomerase: hxlB (LCG91_12660).
3) D-Fructose 6-phosphate <=> D-Fructose 1,6-bisphosphate. Reaction R00756.
4) D-Fructose 1,6-bisphosphate <=> D-Glyceraldehyde 3-phosphate. D-Fructose 1,6-bisphosphate <=> Glycerone phosphate + D-Glyceraldehyde 3-phosphate (R01068, EC 4.1.2.13). Catalysed by fructose-bisphosphate aldolase, class II: fbaA (LCG91_03920).

Reaction sequence 9 (genes listed for only part of it):
1) L-Glutamate => L-Glutamyl 5-phosphate. ATP + L-Glutamate <=> ADP + L-Glutamyl 5-phosphate (R00239, EC 2.7.2.11). Catalysed by glutamate 5-kinase: proB (LCG91_05105).
2) L-Glutamyl 5-phosphate => L-Glutamate 5-semialdehyde. Reaction R03313.
3) L-Glutamate 5-semialdehyde => (S)-1-Pyrroline-5-carboxylate. L-Glutamate 5-semialdehyde <=> (S)-1-Pyrroline-5-carboxylate + H2O (R03314). Non-enzymatic.
4) (S)-1-Pyrroline-5-carboxylate => L-Proline. L-Proline + NADP+ <=> (S)-1-Pyrroline-5-carboxylate + NADPH + H+ (R01251, EC 1.5.1.2). Catalysed by pyrroline-5-carboxylate reductase: proC (LCG91_11195).

Reaction sequence 10 (genes listed for only part of it):
1) L-Aspartate => 4-Phospho-L-aspartate. Reaction R00480.
2) 4-Phospho-L-aspartate => L-Aspartate 4-semialdehyde. Reaction R02291 (LCG91_10785), as in step 2 of reaction sequence 2.
3) L-Aspartate 4-semialdehyde => L-Homoserine. L-Homoserine + NAD+ <=> L-Aspartate 4-semialdehyde + NADH + H+ (R01773, EC 1.1.1.3). Catalysed by homoserine dehydrogenase: LCG91_08995. Alternatively: L-Homoserine + NADP+ <=> L-Aspartate 4-semialdehyde + NADPH + H+ (R01775, EC 1.1.1.3). Catalysed by homoserine dehydrogenase: LCG91_08995.
4) L-Homoserine => O-Succinyl-L-homoserine. Succinyl-CoA + L-Homoserine <=> CoA + O-Succinyl-L-homoserine (R01777, EC 2.3.1.46). Catalysed by homoserine O-acetyltransferase/O-succinyltransferase: LCG91_09350.
5) O-Succinyl-L-homoserine => L-Cystathionine. Reaction R03260.
6) From the product of step 3: L-Homoserine => O-Phospho-L-homoserine. ATP + L-Homoserine <=> ADP + O-Phospho-L-homoserine (R01771, EC 2.7.1.39). Catalysed by homoserine kinase: thrB (LCG91_08985).
7) O-Phospho-L-homoserine => L-Cystathionine. Reaction R13363.
8) L-Cystathionine => L-Homocysteine. L-Cystathionine + H2O <=> L-Homocysteine + Ammonia + Pyruvate (R01286, EC 4.4.1.13). Catalysed by cysteine-S-conjugate beta-lyase: LCG91_14525.
9) L-Homocysteine => L-Methionine. Reaction R00946 or R04405.

Reaction sequence 11 (genes listed for only part of it):
1) Carbamoyl phosphate + L-Ornithine => L-Citrulline. Carbamoyl phosphate + L-Ornithine <=> Orthophosphate + L-Citrulline (R01398, EC 2.1.3.3). Catalysed by ornithine carbamoyltransferase: argF (LCG91_13820).
2) L-Citrulline + L-Aspartate => N-(L-Arginino)succinate. Reaction R01954.
3) N-(L-Arginino)succinate => L-Arginine + Fumarate. N-(L-Arginino)succinate <=> Fumarate + L-Arginine (R01086, EC 4.3.2.1). Catalysed by argininosuccinate lyase: argH (LCG91_13810).

Further reactions:
- N-Acetyl-L-glutamate => N-Acetyl-L-glutamate 5-phosphate. ATP + N-Acetyl-L-glutamate <=> ADP + N-Acetyl-L-glutamate 5-phosphate (R02649, EC 2.7.2.8). Catalysed by acetylglutamate kinase: argB (LCG91_13830).
- L-Methionine => S-Adenosyl-L-methionine. Orthophosphate + Diphosphate + S-Adenosyl-L-methionine <=> ATP + L-Methionine + H2O (R00177, EC 2.5.1.6). Catalysed by S-adenosylmethionine synthetase: metK (LCG91_08635).
- S-Adenosyl-L-homocysteine => S-Ribosyl-L-homocysteine. S-Adenosyl-L-homocysteine + H2O <=> S-Ribosyl-L-homocysteine + Adenine (R00194, EC 3.2.2.9). Catalysed by adenosylhomocysteine nucleosidase: mtnN (LCG91_03350).
- 1-(2-Carboxyphenylamino)-1-deoxy-D-ribulose 5-phosphate => Indoleglycerol phosphate. 1-(2-Carboxyphenylamino)-1-deoxy-D-ribulose 5-phosphate <=> Indoleglycerol phosphate + CO2 + H2O (R03508, EC 4.1.1.48). Catalysed by indole-3-glycerol phosphate synthase: trpC (LCG91_08560).
- Indoleglycerol phosphate => L-Tryptophan. L-Serine + Indoleglycerol phosphate <=> L-Tryptophan + D-Glyceraldehyde 3-phosphate + H2O (R02722, EC 4.2.1.20). Catalysed by tryptophan synthase alpha chain: trpA (LCG91_08550).
- O-Phospho-L-homoserine => L-Threonine. O-Phospho-L-homoserine + H2O <=> L-Threonine + Orthophosphate (R01466, EC 4.2.3.1). Catalysed by threonine synthase: thrC (LCG91_08990).
- (R)-2-Methylmalate => 2-Methylmaleate. (R)-2-Methylmalate <=> 2-Methylmaleate + H2O (R03896, EC 4.2.1.35). Catalysed by 3-isopropylmalate/(R)-2-methylmalate dehydratase large subunit: leuC (LCG91_09810); 3-isopropylmalate/(R)-2-methylmalate dehydratase small subunit: leuD (LCG91_09805).
- 2-Methylmaleate => D-erythro-3-Methylmalate. 2-Methylmaleate + H2O <=> D-erythro-3-Methylmalate (R03898, EC 4.2.1.35). Catalysed by 3-isopropylmalate/(R)-2-methylmalate dehydratase large subunit: leuC; 3-isopropylmalate/(R)-2-methylmalate dehydratase small subunit: leuD.
- Prephenate => Phenylpyruvate. Prephenate <=> Phenylpyruvate + H2O + CO2 (R01373, EC 4.2.1.51). Catalysed by prephenate dehydratase: pheA (LCG91_12705).
- L-Arogenate => L-Phenylalanine. L-Arogenate <=> L-Phenylalanine + H2O + CO2 (R00691, EC 4.2.1.51). Catalysed by prephenate dehydratase: pheA.
- O-Acetyl-L-serine + Hydrogen sulfide => L-Cysteine. O-Acetyl-L-serine + Hydrogen sulfide <=> L-Cysteine + Acetate (R00897, EC 2.5.1.47). Catalysed by cysteine synthase: cysK (LCG91_11585).
- 3-Methyl-2-oxobutanoic acid => alpha-Isopropylmalate. alpha-Isopropylmalate + CoA <=> Acetyl-CoA + 3-Methyl-2-oxobutanoic acid + H2O (R01213, EC 2.3.3.13). Catalysed by 2-isopropylmalate synthase: leuA (LCG91_06665).
- alpha-Isopropylmalate => (2R,3S)-3-Isopropylmalate. (2R,3S)-3-Isopropylmalate <=> alpha-Isopropylmalate (R10170, EC 4.2.1.33). Catalysed by 3-isopropylmalate/(R)-2-methylmalate dehydratase large subunit: leuC; 3-isopropylmalate/(R)-2-methylmalate dehydratase small subunit: leuD.
- L-Glutamate => L-Glutamine. ATP + L-Glutamate + Ammonia <=> ADP + Orthophosphate + L-Glutamine (R00253, EC 6.3.1.2). Catalysed by glutamine synthetase: glnA (LCG91_07125), glnA (LCG91_07150).
- (S)-1-Pyrroline-5-carboxylate => L-Proline. L-Proline + NAD+ <=> (S)-1-Pyrroline-5-carboxylate + NADH + H+ (R01248, EC 1.5.1.2). Catalysed by pyrroline-5-carboxylate reductase: proC.
- O-Phospho-L-serine => L-Cysteine. O-Phospho-L-serine + Hydrogen sulfide <=> L-Cysteine + Orthophosphate (R07274, EC 2.5.1.47). Catalysed by cysteine synthase: cysK.
- L-Histidinol => L-Histidine. L-Histidinol + 2 NAD+ + H2O <=> L-Histidine + 2 NADH + 2 H+ (R01158, EC 1.1.1.23). Catalysed by histidinol dehydrogenase: hisD.
- L-Leucine <=> 4-Methyl-2-oxopentanoate. L-Leucine + 2-Oxoglutarate <=> 4-Methyl-2-oxopentanoate + L-Glutamate (R01090, EC 2.6.1.42). Catalysed by branched-chain amino acid aminotransferase: LCG91_09970.

This pathway is Biosynthesis of amino acids - Curtobacterium sp. TXMA1.
KEGG pathway curt01230
Class: Pathway map

This map presents a modular architecture of the biosynthesis pathways of twenty amino acids, which may be viewed as consisting of the core part and its extensions. The core part is the KEGG module for conversion of three-carbon compounds from glyceraldehyde-3P to pyruvate, together with the pathways around serine and glycine. This KEGG module is the most conserved one in the KEGG MODULE database and is found in almost all the completely sequenced genomes. The extensions are the pathways containing the reaction modules RM001, RM033, RM032, and RM002 for biosynthesis of branched-chain amino acids (left) and basic amino acids (bottom), and the pathways for biosynthesis of histidine and aromatic amino acids (top right). It is interesting to note that the so-called essential amino acids that cannot be synthesized in human and other organisms generally appear in these extensions. Furthermore, the bottom extension of basic amino acids appears to be most divergent containing multiple pathways for lysine biosynthesis and multiple gene sets for arginine biosynthesis.

Modules complete in this genome:
- Valine/isoleucine biosynthesis, pyruvate => valine / 2-oxobutanoate => isoleucine (M00019)
- Serine biosynthesis, glycerate-3P => serine (M00020)
- Cysteine biosynthesis, serine => cysteine (M00021)
- Shikimate pathway, phosphoenolpyruvate + erythrose-4P => chorismate (M00022)
- Histidine biosynthesis, PRPP => histidine (M00026)
- Ornithine biosynthesis, glutamate => ornithine (M00028)
- Formaldehyde assimilation, ribulose monophosphate pathway (M00345)
- Glycolysis, core module involving three-carbon compounds (M00002)
- Pentose phosphate pathway, non-oxidative phase, fructose-6P => ribose-5P (M00007)
- Proline biosynthesis, glutamate => proline (M00015)
- Lysine biosynthesis, succinyl-DAP pathway, aspartate => lysine (M00016)
- Leucine biosynthesis, 2-oxoisovalerate => 2-oxoisocaproate (M00432)
